Lactobacillus plantarum strain RI-512 (Tjmoutinho/Lactobacillus): Streptomycin biosynthesis
Organism: Lactiplantibacillus plantarum
7 reactions and 8 genes.
The model file names no subsystems; reactions are grouped by the subsystem or pathway that their identifiers have in BiGG, VMH, KEGG or MetaCyc, so a group may be only a fragment of its pathway.

1. dTTP:alpha-D-glucose-1-phosphate thymidylyltransferase (rxn01675_c), EC 2.7.7.24
   Glucose-1-phosphate + TTP <-> PPi + dTDPglucose  (cytosol)
   Genes: 1590_._375_._peg_._429

2. dTDPglucose 4,6-hydro-lyase (rxn01997_c), EC 4.2.1.46
   dTDPglucose -> H2O + dTDP-4-oxo-6-deoxy-D-glucose  (cytosol)
   Genes: 1590_._375_._peg_._427

3. dTDP-4-dehydro-6-deoxy-D-glucose 3,5-epimerase (rxn02000_c), EC 5.1.3.13
   dTDP-4-oxo-6-deoxy-D-glucose <-> dTDP-4-oxo-L-rhamnose  (cytosol)
   Genes: 1590_._375_._peg_._428

4. dTDP-6-deoxy-L-mannose:NADP+ 4-oxidoreductase (rxn02003_c), EC 1.1.1.133
   NADP + dTDP-rhamnose <-> NADPH + H+ + dTDP-4-oxo-L-rhamnose  (cytosol)
   Genes: 1590_._375_._peg_._426 or 1590_._375_._peg_._426

5. 1D-myo-Inositol 3-phosphate phosphohydrolase (rxn00883_c), EC 3.1.3.25
   H2O + Inositol 3-phosphate -> Phosphate + L-Inositol  (cytosol)
   Genes: 1590_._375_._peg_._2273

6. ATP:streptomycin 6-phosphotransferase (rxn01593_c), EC 2.7.1.72
   ATP + Streptomycin <-> ADP + Streptomycin 6-phosphate  (cytosol)
   Genes: 1590_._375_._peg_._1113 or 1590_._375_._peg_._421

7. ATP:D-glucose 6-phosphotransferase (rxn00216_c), EC 2.7.1.1, 2.7.1.2
   ATP + D-Glucose <-> ADP + H+ + D-glucose-6-phosphate  (cytosol)
   Genes: 1590_._375_._peg_._2925